Transport, ABC system in an organism or community that the file does not name
Subsystem of SRR9205683.asm1 (Gibbons-Lab/2021_microbiome_course_data), a genome-scale metabolic model of an organism or community that the file does not name. It holds 6 reactions and 6 genes.
The model file names no subsystems; reactions are grouped by the subsystem or pathway that their identifiers have in BiGG, VMH, KEGG or MetaCyc, so a group may be only a fragment of its pathway.

1. GABA transport via ABC system  periplasm
   4-Aminobutanoate [periplasm] + ATP [cytosol] + H2O [cytosol] => 4-Aminobutanoate [cytosol] + ADP [cytosol] + H+ [cytosol] + Phosphate [cytosol]
   Genes: k141_0_129 and k141_0_131

2. Carnosine transport via ABC system  periplasm
   ATP [cytosol] + L-Carnosine [periplasm] + H2O [cytosol] => ADP [cytosol] + L-Carnosine [cytosol] + H+ [cytosol] + Phosphate [cytosol]

3. Phenylacetaldehyde transport via ABC system  periplasm
   ATP [cytosol] + H2O [cytosol] + Phenylacetaldehyde [periplasm] => ADP [cytosol] + H+ [cytosol] + Phenylacetaldehyde [cytosol] + Phosphate [cytosol]
   Genes: k141_57_115

4. Phenyl ethylamine transport via ABC system  periplasm
   ATP [cytosol] + H2O [cytosol] + Phenethylamine [periplasm] => ADP [cytosol] + H+ [cytosol] + Phenethylamine [cytosol] + Phosphate [cytosol]
   Genes: k141_57_115

5. Siroheme transport via ABC system  periplasm to cytosol
   ATP [cytosol] + H2O [cytosol] + Siroheme [periplasm] => ADP [cytosol] + H+ [cytosol] + Phosphate [cytosol] + Siroheme [cytosol]
   Genes: k141_74_127 and k141_85_51

6. Urea transport via ABC system (periplasm)
   ATP [cytosol] + H2O [cytosol] + Urea [periplasm] => ADP [cytosol] + H+ [cytosol] + Phosphate [cytosol] + Urea [cytosol]
   Genes: k141_65_5